One subsystem of BC03_26 (blhansen/GEM_method_review), a genome-scale metabolic model of an organism or community that the file does not name: 4 reactions and 13 genes.
The model file names no subsystems; reactions are grouped by the subsystem or pathway that their identifiers have in BiGG, VMH, KEGG or MetaCyc, so a group may be only a fragment of its pathway.

reaction | equation | compartment | EC | gene rule | PMID
2-Hydroxybutyrate:NAD+ oxidoreductase | 2-hydroxybutyric acid + NAD(1-) ⇌ 2-oxobutanoate + proton + NADH(2-) | cytoplasm | 1.1.1.27 | HGNC:21481 or HGNC:28335 or HGNC:30866 or (HGNC:6535 and HGNC:6541) or HGNC:6535 or HGNC:6541 or HGNC:6544 | -
Acetoacetate decarboxylation (irreversible), mitochondrial | acetoacetate + proton → Acetone + carbon dioxide | mitochondrion | 4.1.1.4 | - | -
Propanoyl-CoA:FAD 2,3-oxidoreductase, mitochondrial | FAD + propionyl-CoA(4-) → FADH2(2-) + acryloyl-CoA(4-) | mitochondrion | 1.3.8.7 | HGNC:21497 or HGNC:21597 or HGNC:30211 or HGNC:87 or HGNC:89 or HGNC:90 or HGNC:91 | -
3-hydroxypropanoate:NAD+ oxidoreductase beta-Alanine metabolism / Propanoate metabolism EC:1.1.1.59 | 3-hydroxypropionate + NAD(1-) → proton + 3-oxopropanoate + NADH(2-) | mitochondrion | 1.1.1.59 | - | -

Genes: HGNC:21481, HGNC:28335, HGNC:30866, HGNC:6535, HGNC:6541, HGNC:6544, HGNC:21497, HGNC:21597, HGNC:30211, HGNC:87, HGNC:89, HGNC:90, HGNC:91

Subsystem: Propanoate metabolism